One subsystem of AGORA2 Acinetobacter baumannii AB900, a genome-scale metabolic model of Acinetobacter baumannii AB900, version 2.01: 22 reactions and 28 genes.

- 5-Deoxyadenosine + Water => 5-deoxyribose + Adenine in the cytosol. 5-deoxyadenosine nuclosidase, no gene assigned.
- N-acetyl-L-glutamate(2-) + ATP => N-acetyl-L-gamma-glutamyl phosphate(3-) + ADP in the cytosol. acetylglutamate kinase (EC 2.7.2.8), encoded by 557601.3.678_19_1.peg. MetaNetX MNXR382.
- N(2)-acetyl-L-ornithine + 2-Oxoglutarate <=> 2-acetamido-5-oxopentanoate + L-glutamate in the cytosol. acetylornithine transaminase (EC 2.6.1.11), encoded by 557601.3.3209_7.peg. MetaNetX MNXR30610.
- ATP + L-glutamate => ADP + L-Glutamate 5-phosphate in the cytosol. glutamate 5-kinase (EC 2.7.2.11), encoded by 557601.3.419.peg. MetaNetX MNXR32778.
- L-Glutamate 5-phosphate + proton + Nicotinamide adenine dinucleotide phosphate - reduced <=> L-Glutamate 5-semialdehyde + Nicotinamide adenine dinucleotide phosphate + hydrogenphosphate in the cytosol. Glutamate-5-semialdehyde dehydrogenase, reversible (EC 1.2.1.41), encoded by 557601.3.110.peg. MetaNetX MNXR2454.
- S-Adenosyl-L-methionine + proton => S-Adenosylmethioninamine + Carbon dioxide in the cytosol. Adenosylmethionine Decarboxylase (EC 4.1.1.50), no gene assigned. Rhea 15984; KEGG R00178; MetaNetX MNXR95455.
- L-arginine + Water => L-citrulline + Ammonium in the cytosol. Arginine deiminase (EC 3.5.3.6), no gene assigned. MetaNetX MNXR81722.
- L-arginine + Succinyl-CoA => Coenzyme A + proton + N2-Succinyl-L-arginine in the cytosol. Arginine succinyltransferase (EC 2.3.1.109), encoded by ABBFB_RS13115 or ABBFB_RS18125. MetaNetX MNXR879.
- 2 Water + 2 proton + N2-Succinyl-L-arginine => Carbon dioxide + 2 Ammonium + N2-Succinyl-L-ornithine in the cytosol. Succinylarginine dihydrolase (EC 2.6.1.69), encoded by ABBFB_RS13105. MetaNetX MNXR84149.
- 2-Oxoglutarate + N2-Succinyl-L-ornithine => L-glutamate + N2-Succinyl-L-glutamate 5-semialdehyde in the cytosol. Succinylornithine transaminase (EC 2.6.1.81), encoded by ABBFB_RS18130 or ABBFB_RS13120. MetaNetX MNXR32423.
- Water + Nicotinamide adenine dinucleotide + N2-Succinyl-L-glutamate 5-semialdehyde => 2 proton + Nicotinamide adenine dinucleotide - reduced + N2-Succinyl-L-glutamate in the cytosol. Succinylglutamic semialdehyde dehydrogenase (EC 1.2.1.71), encoded by ABBFB_RS13110. MetaNetX MNXR4831.
- Water + N2-Succinyl-L-glutamate => L-glutamate + Succinate in the cytosol. Succinylglutamate desuccinylase (EC 3.5.1.96), encoded by ABBFB_RS13100. MetaNetX MNXR32394.
- ATP + Carbon dioxide + Ammonium <=> ADP + Carbamoyl phosphate + 2 proton in the cytosol. Carbamate kinase (EC 2.7.2.2), no gene assigned. MetaNetX MNXR81878.
- 2-Oxoglutarate + erythro-4-hydroxy-L-glutamate(1-) => 4-hydroxy-2-oxoglutarate(2-) + L-glutamate in the cytosol. L-Erythro-4-Hydroxyglutamate:2-Oxoglutarate Aminotransferase (EC 2.6.1.1), encoded by ABBFB_RS16880 or ABBFB_RS10510 or ABBFB_RS14450 or ABBFB_RS02075 or ABBFB_RS07305. MetaNetX MNXR33771.
- 4-hydroxy-2-oxoglutarate(2-) <=> glyoxylate + Pyruvate in the cytosol. 2-dehydro-3-deoxy-phosphogluconate aldolase (EC 4.1.2.14), encoded by ABBFB_RS00570 and ABBFB_RS00570. MetaNetX MNXR1487.
- 5-Methylthioadenosine + Water => 5-Methylthio-D-ribose + Adenine in the cytosol. methylthioadenosine nucleosidase (EC 3.2.2.16), encoded by ABBFB_RS15405 and ABBFB_RS15405. MetaNetX MNXR3638.
- 2-Oxoglutarate + Ornithine => L-Glutamate 5-semialdehyde + L-glutamate in the cytosol. ornithine transaminase (EC 2.6.1.13), no gene assigned. MetaNetX MNXR32050.
- Nicotinamide adenine dinucleotide phosphate + L-proline <=> 1-Pyrroline-5-carboxylate + 2 proton + Nicotinamide adenine dinucleotide phosphate - reduced in the cytosol. L-ProlineNADP+ 5-oxidoreductase (EC 1.5.1.2), encoded by ABBFB_RS00070 or ABBFB_RS15155. MetaNetX MNXR7299.
- Nicotinamide adenine dinucleotide + L-proline => 1-Pyrroline-5-carboxylate + 2 proton + Nicotinamide adenine dinucleotide - reduced in the cytosol. L-ProlineNAD+ 5-Oxidoreductase (EC 1.5.1.2, 1.5.99.8), encoded by ABBFB_RS15155 or ABBFB_RS00070. Rhea 14108; KEGG R01248; MetaNetX MNXR102303.
- Flavin adenine dinucleotide oxidized + L-proline => 1-Pyrroline-5-carboxylate + Flavin adenine dinucleotide reduced + proton in the cytosol. Proline Dehydrogenase (EC 1.5.-.-, 1.5.99.8), encoded by ABBFB_RS07840. KEGG R10507; MetaNetX MNXR103187.
- trans-4-hydroxy-L-proline + Flavin adenine dinucleotide oxidized <=> L-1-Pyrroline-3-hydroxy-5-carboxylate + Flavin adenine dinucleotide reduced + proton in the cytosol. Proline dehydrogenase (trans-4-Hydroxy-L-proline) (EC 1.5.99.8), encoded by ABBFB_RS07840. MetaNetX MNXR85051.
- Water + 2 proton + Urea => Carbon dioxide + 2 Ammonium in the cytosol. urease (EC 3.5.1.5), encoded by (ABBFB_RS11465 and ABBFB_RS11460 and ABBFB_RS11455) or (ABBFB_RS11440 and ABBFB_RS11470 and ABBFB_RS11450 and ABBFB_RS11445). MetaNetX MNXR84402.

Genes: 557601.3.678_19_1.peg, 557601.3.3209_7.peg, ABBFB_RS13115, ABBFB_RS18125, ABBFB_RS00570, ABBFB_RS16880, ABBFB_RS10510, ABBFB_RS14450, ABBFB_RS02075, ABBFB_RS07305, 557601.3.110.peg, 557601.3.419.peg, ABBFB_RS15405, ABBFB_RS00070, ABBFB_RS15155, ABBFB_RS07840, ABBFB_RS13105, ABBFB_RS13100, ABBFB_RS13110, ABBFB_RS18130, ABBFB_RS13120, ABBFB_RS11465, ABBFB_RS11460, ABBFB_RS11455, ABBFB_RS11440, ABBFB_RS11470, ABBFB_RS11450, ABBFB_RS11445

Subsystem: Arginine and proline metabolism